Transport reaction in Achromobacter
Subsystem of Ax_model_Jan_17_2025 (sDiegoMart/coralme), a genome-scale metabolic model of Achromobacter. It holds 30 reactions.

- Hydroxylamine [extracellular space] -> Hydroxylamine [periplasm]. Hydroxylamine transport via diffusion, no gene assigned.
- Hydroxylamine [periplasm] -> Hydroxylamine [cytosol]. Hydroxylamine transport via diffusion, no gene assigned.
- ATP [cytosol] + H2O [cytosol] + Gly asp L [extracellular space] -> H+ [cytosol] + ADP [cytosol] + Phosphate [cytosol] + Gly asp L [periplasm]. Dipeptide transport via ABC system gly asp, no gene assigned.
- Gly asp L [periplasm] -> Gly asp L [cytosol]. Dipeptide transport via diffusion, no gene assigned.
- ATP [cytosol] + H2O [cytosol] + Gly glu L [extracellular space] -> H+ [cytosol] + ADP [cytosol] + Phosphate [cytosol] + Gly glu L [periplasm]. Dipeptide transport via ABC system gly glu, no gene assigned.
- Gly glu L [periplasm] -> Gly glu L [cytosol]. Dipeptide transport via diffusion, no gene assigned.
- ATP [cytosol] + H2O [cytosol] + L alanylglycine [extracellular space] -> H+ [cytosol] + ADP [cytosol] + Phosphate [cytosol] + L alanylglycine [periplasm]. Dipeptide transport via ABC system ala gly, no gene assigned.
- L alanylglycine [periplasm] -> L alanylglycine [cytosol]. L_alagly transport via diffusion, no gene assigned.
- ATP [cytosol] + H2O [cytosol] + Gly pro L [extracellular space] -> H+ [cytosol] + ADP [cytosol] + Phosphate [cytosol] + Gly pro L [periplasm]. Dipeptide transport via ABC system gly pro L, no gene assigned.
- Gly pro L [periplasm] -> Gly pro L [cytosol]. gly_pro__L transport via diffusion, no gene assigned.
- ATP [cytosol] + H2O [cytosol] + Ala L asp L [extracellular space] -> H+ [cytosol] + ADP [cytosol] + Phosphate [cytosol] + Ala L asp L [periplasm]. Dipeptide transport via ABC system ala asp, no gene assigned.
- Ala L asp L [periplasm] -> Ala L asp L [cytosol]. ala_L_asp__L transport via diffusion, no gene assigned.
- ATP [cytosol] + H2O [cytosol] + Ala Gln [extracellular space] -> H+ [cytosol] + ADP [cytosol] + Phosphate [cytosol] + Ala Gln [periplasm]. Dipeptide transport via ABC system ala gln, no gene assigned.
- Ala Gln [periplasm] -> Ala Gln [cytosol]. ala_L_gln__L transport via diffusion, no gene assigned.
- ATP [cytosol] + H2O [cytosol] + Ala L glu L [extracellular space] -> H+ [cytosol] + ADP [cytosol] + Phosphate [cytosol] + Ala L glu L [periplasm]. Dipeptide transport via ABC system ala glu, no gene assigned.
- Ala L glu L [periplasm] -> Ala L glu L [cytosol]. ala_L_glu__L transport via diffusion, no gene assigned.
- ATP [cytosol] + H2O [cytosol] + Ala His [extracellular space] -> H+ [cytosol] + ADP [cytosol] + Phosphate [cytosol] + Ala His [periplasm]. Dipeptide transport via ABC system ala his, no gene assigned.
- Ala His [periplasm] -> Ala His [cytosol]. ala_L_his__L transport via diffusion, no gene assigned.
- ATP [cytosol] + H2O [cytosol] + Ala Leu [extracellular space] -> H+ [cytosol] + ADP [cytosol] + Phosphate [cytosol] + Ala Leu [periplasm]. Dipeptide transport via ABC system ala leu, no gene assigned.
- Ala Leu [periplasm] -> Ala Leu [cytosol]. ala_L_leu__L transport via diffusion, no gene assigned.
- ATP [cytosol] + H2O [cytosol] + Ala L Thr L [extracellular space] -> H+ [cytosol] + ADP [cytosol] + Phosphate [cytosol] + Ala L Thr L [periplasm]. Dipeptide transport via ABC system ala thr, no gene assigned.
- Ala L Thr L [periplasm] -> Ala L Thr L [cytosol]. ala_L_Thr__L transport via diffusion, no gene assigned.
- ATP [cytosol] + H2O [cytosol] + Gly asn L [extracellular space] -> H+ [cytosol] + ADP [cytosol] + Phosphate [cytosol] + Gly asn L [periplasm]. Dipeptide transport via ABC system gly asn, no gene assigned.
- Gly asn L [periplasm] -> Gly asn L [cytosol]. gly_asn__L transport via diffusion, no gene assigned.
- ATP [cytosol] + H2O [cytosol] + Gly Gln [extracellular space] -> H+ [cytosol] + ADP [cytosol] + Phosphate [cytosol] + Gly Gln [periplasm]. Dipeptide transport via ABC system gly gln, no gene assigned.
- Gly Gln [periplasm] -> Gly Gln [cytosol]. gly_gln__L transport via diffusion, no gene assigned.
- ATP [cytosol] + H2O [cytosol] + Gly Met [extracellular space] -> H+ [cytosol] + ADP [cytosol] + Phosphate [cytosol] + Gly Met [periplasm]. Dipeptide transport via ABC system gly met, no gene assigned.
- Gly Met [periplasm] -> Gly Met [cytosol]. gly_met__L transport via diffusion, no gene assigned.
- ATP [cytosol] + H2O [cytosol] + Met L ala L [extracellular space] -> H+ [cytosol] + ADP [cytosol] + Phosphate [cytosol] + Met L ala L [periplasm]. Dipeptide transport via ABC system met ala, no gene assigned.
- Met L ala L [periplasm] -> Met L ala L [cytosol]. met_L_ala__L transport via diffusion, no gene assigned.